1304.0 (lanl/friendlyNets), a genome-scale metabolic model of Streptococcus salivarius: subsystems with one or two reactions
The model file names no subsystems; reactions are grouped by the subsystem or pathway that their identifiers have in BiGG, VMH, KEGG or MetaCyc, so a group may be only a fragment of its pathway.

S-adenosyl-L-methionine cycle I
- S-Ribosylhomocysteine → Homocysteine + 4-5-dihydroxy-2-3-pentanedione in the cytosol. S-ribosylhomocysteine lyase (EC 4.4.1.21), encoded by WP_002885585.1.

(aminomethyl)phosphonate degradation
- H2O + PPi → 2 Phosphate + H+ in the cytosol. diphosphate phosphohydrolase (EC 3.6.1.1), encoded by WP_014633932.1.

Glycerolipid metabolism
- Glycerol + NAD ⇌ Glycerone + NADH + H+ in the cytosol. glycerol:NAD+ 2-oxidoreductase (EC 1.1.1.6), encoded by WP_021143902.1.
- NAD + Glycerol ⇌ NADH + H+ + D-Glyceraldehyde in the cytosol. Glycerol:NAD+ oxidoreductase (EC 1.1.1.-, 1.1.1.1, 1.1.1.21), encoded by WP_038676077.1 or WP_037611373.1.

Taurine and hypotaurine metabolism
- ATP + Acetate ⇌ Acetylphosphate + ADP in the cytosol. ATP:acetate phosphotransferase (EC 2.7.2.1, 2.7.2.15), encoded by WP_002885831.1.
- Phosphate + Acetyl-CoA ⇌ CoA + Acetylphosphate in the cytosol. acetyl-CoA:phosphate acetyltransferase (EC 2.3.1.8), encoded by WP_038676516.1.

Inositol phosphate metabolism
- Inositol 1-phosphate + H2O → L-Inositol + Phosphate in the cytosol. 1D-myo-Inositol 1-phosphate phosphohydrolase (EC 3.1.3.25), encoded by WP_038676027.1.
- Inositol 4-phosphate + H2O → Phosphate + L-Inositol in the cytosol. 1D-myo-Inositol 4-phosphate phosphohydrolase (EC 3.1.3.25), encoded by WP_038676027.1.

L-lysine biosynthesis I
- L-Aspartate4-semialdehyde + Pyruvate → Dihydrodipicolinate + 2 H2O + H+ in the cytosol. L-Aspartate-4-semialdehyde hydro-lyase (adding pyruvate and cyclizing) (EC 4.2.1.52), encoded by WP_038676217.1.

Riboflavin metabolism
- Riboflavin + ATP → FMN + ADP + H+ in the cytosol. ATP:riboflavin 5'-phosphotransferase (EC 2.7.1.26), encoded by WP_038676031.1.
- ATP + FMN → PPi + FAD in the cytosol. ATP:FMN adenylyltransferase (EC 2.7.7.2), encoded by WP_038676031.1.

Carbon fixation in photosynthetic organisms
- Sedoheptulose 1,7-bisphosphate ⇌ D-Erythrose4-phosphate + Glycerone-phosphate in the cytosol. Sedoheptulose 1,7-bisphosphate D-glyceraldehyde-3-phosphate-lyase (EC 4.1.2.-, 4.1.2.13), encoded by WP_038676880.1.
- D-fructose-6-phosphate + Glyceraldehyde3-phosphate ⇌ D-Xylulose5-phosphate + D-Erythrose4-phosphate in the cytosol. D-Fructose 6-phosphate:D-glyceraldehyde-3-phosphate glycolaldehyde transferase (EC 2.2.1.1), encoded by WP_038675476.1.

Aminobenzoate degradation
- Benzamide + H2O → Benzoate + NH3 in the cytosol. Acylamide aminohydrolase (EC 3.5.1.4), encoded by WP_038675444.1.

Synthesis and degradation of ketone bodies
- Acetoacetyl-CoA + H2O + Acetyl-CoA → HMG-CoA + CoA + H+ in the cytosol. acetyl-CoA:acetoacetyl-CoA C-acetyltransferase (thioester-hydrolysing, carboxymethyl-forming) (EC 2.3.3.10, 4.1.3.5), encoded by WP_038675548.1.

Lipoic acid metabolism
- Lipoate + ATP → Lipoyl-AMP + PPi in the cytosol. ATP:lipoate adenylyltransferase (EC 2.7.7.63), encoded by WP_038676017.1.
- (R)-Lipoic acid + ATP → PPi + Lipoyl-AMP in the cytosol. ATP:lipoate adenylyltransferase (EC 2.7.7.63), encoded by WP_038676017.1.

superoxide radicals degradation
- O2 + H2O2 → 2 O2- + 2 H+ in the cytosol. Superoxide:superoxide oxidoreductase (EC 1.15.1.1), encoded by WP_004182735.1.

superpathway of chorismate metabolism
- H2O + GTP → Formate + H+ + 7,8-Dihydroneopterin 3'-triphosphate in the cytosol. GTP 7,8-8,9-dihydrolase (EC 3.5.4.16), encoded by WP_002884345.1.
- 1-4-Dihydroxy-2-naphthoate + Farnesylfarnesylgeraniol → CO2 + PPi + 2-Demethylmenaquinol 8 in the cytosol. 1,4-dihydroxy-2-naphthoate octaprenyltransferase (EC 2.5.1.74), no gene assigned.

Nitrogen metabolism
- H+ + H2CO3 ⇌ H2O + CO2 in the cytosol. carbonate hydro-lyase (carbon-dioxide-forming) (EC 4.2.1.1), encoded by WP_038676691.1 or WP_038676829.1.
- Carbamate + 2 H+ → CO2 + NH3 in the cytosol. carbamate hydro-lyase (EC 3.5.1.110, 4.2.1.104), no gene assigned.

Aminoacyl-tRNA biosynthesis
- tRNA(Pro) + ATP + L-Proline → L-Prolyl-tRNA(Pro) + PPi + AMP + 2 H+ in the cytosol. L-Proline:tRNA(Pro) ligase (AMP-forming) (EC 6.1.1.15), encoded by WP_126405083.1.

rubber biosynthesis
- Farnesyldiphosphate + Isopentenyldiphosphate → trans,trans,cis-Geranylgeranyl diphosphate + PPi + H+ in the cytosol. Farnesyl diphosphate:Isopentenyl diphosphate farnesyl cistransferase (EC 2.5.1.-), encoded by WP_002886457.1.

glycerol degradation V
- Phosphoenolpyruvate + Glycerone ⇌ Pyruvate + Glycerone-phosphate in the cytosol. Phosphoenolpyruvate:glycerone phosphotransferase (EC 2.7.1.121), encoded by WP_022496782.1 or WP_013990335.1 or WP_013990335.1 or WP_038676375.1 or WP_002884015.1.

Fatty Acid Degradation
- Crotonyl-CoA + FADH2 → FAD + Butyryl-CoA + H+ in the cytosol. Butanoyl-CoA:oxygen 2-oxidoreductase (EC 1.3.3.6, 1.3.8.1, 1.3.99.-), encoded by WP_038675662.1.
- 2 Acetyl-CoA → CoA + Acetoacetyl-CoA in the cytosol. Acetyl-CoA:acetyl-CoA C-acetyltransferase (EC 2.3.1.9), no gene assigned.

ATP biosynthesis
- ADP [cytosol] + Phosphate [cytosol] + 4 H+ [extracellular space] ⇌ H2O [cytosol] + ATP [cytosol] + 3 H+ [cytosol]. F(1)-ATPase (EC 3.6.3.14, 7.1.2.2), encoded by WP_002890193.1 or (WP_002885901.1 and WP_002885994.1 and WP_002886026.1 and WP_002890211.1 and WP_038675472.1) or WP_002886161.1 or WP_038675470.1.
- ADP [cytosol] + Phosphate [cytosol] + 4 H+ [extracellular space] → H2O [cytosol] + ATP [cytosol] + 3 H+ [cytosol]. coupling factors (F0, F1 and CF1) (EC 3.6.3.14, 7.1.2.2), no gene assigned.

D-Alanine metabolism
- L-Alanine ⇌ D-Alanine in the cytosol. alanine racemase (EC 5.1.1.1), encoded by WP_038676741.1.
- ATP + 2 D-Alanine → ADP + Phosphate + H+ + Ala-Ala in the cytosol. D-AlanineD-Alanine ligase (ADP-forming) (EC 6.3.2.4), encoded by WP_022496119.1.

Thiamine metabolism
- Thiamin + ATP → AMP + TPP + H+ in the cytosol. ATP:thiamine diphosphotransferase (EC 2.7.6.2), encoded by WP_002884399.1.

aerobic respiration I (cytochrome c)
- NADH + H+ + Ubiquinone-8 → NAD + Ubiquinol-8 in the cytosol. dihydronicotinamide adenine dinucleotide-coenzyme Q reductase (EC 1.6.5.2, 1.6.5.3, 1.6.5.9), encoded by WP_021143918.1.

acetoin degradation
- ACTN + NAD + CoA ⇌ NADH + Acetyl-CoA + H+ + Acetaldehyde in the cytosol. acetyl-CoA:acetoin O-acetyltransferase (EC 2.3.1.190), encoded by WP_002890539.1 or WP_014634179.1.

Sulfur metabolism
- 3-phosphoadenylylsulfate + trdrd → Adenosine 3-5-bisphosphate + H+ + Sulfite + trdox in the cytosol. adenosine 3',5'-bisphosphate,sulfite:oxidized-thioredoxin oxidoreductase (3'-phosphoadenosine-5'-phosphosulfate -forming) (EC 1.8.4.8), encoded by WP_002884315.1.

enterobacterial common antigen biosynthesis
- UDP-N-acetylglucosamine + Undecaprenylphosphate ⇌ Undecaprenyl diphospho N-acetyl-glucosamine + UMP in the cytosol. UDP-N-acetyl-D-glucosamine:undecaprenyl-phosphate N-acetyl-D-glucosamine phosphotransferase (EC 2.7.8.33), encoded by WP_038675191.1.

phenylmercury acetate degradation
- Hg + NADP ⇌ NADPH + H+ + Hg2+ in the cytosol. Hg:NADP+ oxidoreductase (EC 1.16.1.1), encoded by WP_022496400.1.

Glyoxylate and dicarboxylate metabolism
- 2-Phosphoglycolate + H2O → Glycolate + Phosphate in the cytosol. 2-Phosphoglycolate phosphohydrolase (EC 3.1.3.18), encoded by WP_060775864.1.

L-methionine salvage from L-homocysteine
- S-Methyl-L-methionine + Homocysteine ⇌ 2 L-Methionine + H+ in the cytosol. S-methylmethionine homocysteine transmethylase (EC 2.1.1.10), encoded by WP_038675557.1.

Styrene degradation
- Acrylamide + H2O → Acrylate + NH3 in the cytosol. AMID5 (EC 3.5.1.4), encoded by WP_038675444.1.

Lipopolysaccharide biosynthesis
- UDP-N-acetylglucosamine + H+ + HMA → UDP-3-O-(beta-hydroxymyristoyl)-N-acetylglucosamine + ACP in the cytosol. (R)-3-Hydroxytetradecanoly-[acyl-carrier-protein]:UDP-N-acetyl-glucosamine 3-O-(3-hydroxytetradecanoyl)transferase (EC 2.3.1.129), encoded by WP_002885495.1 or WP_004181960.1.

9-decynoate biosynthesis
- ATP + Decanoate + ACP → PPi + AMP + H+ + Decanoyl-ACP in the cytosol. acyl-[acyl-carrier-protein] synthetase  (n-C10:0) (EC 6.2.1.20), encoded by WP_002885495.1 or WP_004181960.1.

Tryptophan metabolism
- Indole-3-acetamide + H2O → Indoleacetate + NH3 in the cytosol. Indole-3-acetamide amidohydrolase (EC 3.5.1.4), encoded by WP_038675444.1.
- 2-Amino-3-carboxymuconate semialdehyde → Quinolinate + H2O in the cytosol. rxn02989, no gene assigned.

sedoheptulose bisphosphate bypass
- ATP + Sedoheptulose7-phosphate → ADP + H+ + Sedoheptulose 1,7-bisphosphate in the cytosol. ATP:Sedoheptulose 7-phosphate 1-phosphotransferase (EC 2.7.1.11), encoded by WP_038675844.1.

Butanoate metabolism
- BDOH + NAD ⇌ (-)-acetoin + NADH + H+ in the cytosol. (R,R)-Butane-2,3-diol:NAD+ oxidoreductase (EC 1.1.1.4), encoded by WP_002883902.1 or WP_038676662.1.
- (2S)-2-hydroxy-2-methyl-3-oxobutanoate + H+ → CO2 + (-)-acetoin in the cytosol. (S)-2-Hydroxy-2-methyl-3-oxobutanoate carboxy-lyase (EC 4.1.1.5), encoded by WP_002891043.1.

pyruvate fermentation to acetate and lactate I
- NAD + CoA + Pyruvate → NADH + CO2 + Acetyl-CoA in the cytosol. pyruvate:NAD+ 2-oxidoreductase (CoA-acetylating) (EC 1.2.1.-, 1.2.1.M10, 1.2.4.1), encoded by WP_038675996.1 or WP_002884921.1 or WP_038675992.1 or WP_038675994.1.

glycogen degradation I
- Phosphate + Maltotetraose → Glucose-1-phosphate + Amylotriose in the cytosol. maltodextrin phosphorylase (EC 2.4.1.1), encoded by WP_060775862.1 or WP_038676477.1.

Lysine degradation
- 2-Oxo-6-aminocaproate → delta1-Piperideine-2-carboxylate + H2O + H+ in the cytosol. 6-Amino-2-oxohexanoate cyclation, no gene assigned.

L-lysine degradation VII
- H2O2 + 2-Oxo-6-aminocaproate → 5-Aminopentanoate + H2O + CO2 in the cytosol. RXN-8243, no gene assigned.

poly(ribitol phosphate) wall teichoic acid biosynthesis I (B. subtilis)
- UDP-N-acetyl-D-mannosamine + Undecaprenyl diphospho N-acetyl-glucosamine → N-Acetyl-beta-D-mannosaminyl-1,4-N-acetyl-D- glucosaminyldiphosphoundecaprenol + UDP in the cytosol. UDP-N-acetyl-D-mannosamine:N-acetyl-beta-D-glucosaminyldiphosphoundecaprenol beta-1,4-N-acetylmannosaminyltransferase (EC 2.4.1.187), no gene assigned.

superpathway of pentose and pentitol degradation
- H2O + NAD + 2,5-Dioxopentanoate → NADH + 2-Oxoglutarate + 2 H+ in the cytosol. RXN-8775 (EC 1.2.1.26), no gene assigned.

superpathway of bacteriochlorophyll a biosynthesis
- NADPH + 13(1)-Hydroxy-Mg-protoporphyrin IX 13-monomethyl ester → NADP + 4 H+ + 13(1)-Oxo-Mg-protoporphyrin IX 13-monomethyl ester in the cytosol. RXN-8798 (EC 1.14.13.-), no gene assigned.

L-methionine biosynthesis I
- Dehydroalanine → 2-iminiopropanoate in the cytosol. rxn41492_c0, no gene assigned.
- H2O + 2-iminiopropanoate → NH3 + Pyruvate in the cytosol. rxn44493_c0, no gene assigned.

L-cysteine degradation II
- L-Cysteine → H+ + H2S + Dehydroalanine in the cytosol. rxn47875_c0, no gene assigned.